One subsystem of model_Formicicum_BIT2 (pg42876/Formicicum_project), a genome-scale metabolic model of an organism or community that the file does not name: 4 reactions and 3 genes.
The model file names no subsystems; reactions are grouped by the subsystem or pathway that their identifiers have in BiGG, VMH, KEGG or MetaCyc, so a group may be only a fragment of its pathway.

1. h_c + pre8_c → hgbyr_c, EC 5.4.99.61
   H+ + Precorrin 8 => Hydrogenobyrinate  (cytosol)
   Genes: EKF85662

2. 2.0 atp_c + 2.0 gln__L_c + 2.0 h2o_c + hgbyr_c → 2.0 adp_c + 2.0 glu__L_c + 2.0 h_c + 2.0 pi_c + hgbam_c
   Hydrogenobyrinate + 2 ATP + 2 H2O + 2 L-Glutamine => Hydrogenobyrinate a,c diamide + 2 H+ + 2 L-Glutamate + 2 Phosphate + 2 ADP  (cytosol)
   Genes: EKF86965

3. nadp_c + pre6b_c ⇌ 2.0 h_c + nadph_c + pre6a_c
   NADP+ + Precorrin 6B <=> Precorrin 6A + 2 H+ + NADPH  (cytosol)
   Genes: EKF85161

4. 2.0 amet_c + fe2_c + nad_c + uppg3_c → 2.0 ahcys_c + 5.0 h_c + nadh_c + sheme_c
   2 S-Adenosyl-L-methionine + NAD+ + Uroporphyrinogen III + Fe2+ => 5 H+ + Siroheme + NADH + 2 S-Adenosyl-L-homocysteine  (cytosol)

Genes: EKF85662, EKF85161, EKF86965

Subsystem: Cofactor biosynthesis: Vitamin B12